Cofactor and Prosthetic Group Biosynthesis  Thiamine Metabolism in Pseudomonas putida KT2440
Subsystem of iJN1411final (janisshin/fitPerturbData), a genome-scale metabolic model of Pseudomonas putida KT2440. It holds 8 reactions and 10 genes.

reaction | equation | compartment | EC | gene rule | PMID
4 amino 2 methyl 5 phosphomethylpyrimidine synthetase | 5 amino 1 5 phospho D ribosyl imidazole + H2O + NAD+ => 4 Amino 2 methyl 5 phosphomethylpyrimidine + 2 Formate + 3 H + Nicotinamide adenine dinucleotide reduced | cytosol | - | PP_4922 | -
phosphomethylpyrimidine kinase | 4 Amino 2 methyl 5 phosphomethylpyrimidine + ATP => 2 Methyl 4 amino 5 hydroxymethylpyrimidine diphosphate + ADP | cytosol | 2.7.4.7 | PP_4782 | -
thiamine phosphate diphosphorylase | 2 Methyl 4 amino 5 hydroxymethylpyrimidine diphosphate + 4 Methyl 5 2 phosphoethyl thiazole + H => Diphosphate + Thiamin monophosphate | cytosol | 2.5.1.3 | PP_4783 | -
thiamine phosphate kinase | ATP + Thiamin monophosphate => ADP + Thiamine diphosphate | cytosol | 2.7.4.16 | PP_0519 | -
thiamin pyrophosphatase | H2O + Thiamine diphosphate => H + Phosphate + Thiamin monophosphate | cytosol | 3.6.1.15 | PP_5100 | -
hydroxymethylpyrimidine kinase ATP | 4 Amino 5 hydroxymethyl 2 methylpyrimidine + ATP => 4 Amino 2 methyl 5 phosphomethylpyrimidine + ADP + H | cytosol | 2.7.1.49 | PP_4782 | -
thiazole phosphate synthesis | ATP + L Cysteine + 1 deoxy D xylulose 5 phosphate + L Tyrosine => 4 Hydroxy benzyl alcohol + 4 Methyl 5 2 phosphoethyl thiazole + L Alanine + AMP + CO2 + H + H2O + Diphosphate | cytosol | - | (PP_0842 or PP_2435) and PP_5104 and PP_5045 and PP_5105 | -
4 hydroxy benzyl alcohol dehydrogenase | 4 Hydroxy benzyl alcohol + NAD+ <=> 4 Hydroxybenzaldehyde + H + Nicotinamide adenine dinucleotide reduced | cytosol | - | - | -